Propanoate metabolism in an organism or community that the file does not name
Subsystem of 1496.3138.PATRIC.KEGGprot.bhi (csbl/cdifficile_diet_interactions), a genome-scale metabolic model of an organism or community that the file does not name. It holds 8 reactions and 13 genes.
The model file names no subsystems; reactions are grouped by the subsystem or pathway that their identifiers have in BiGG, VMH, KEGG or MetaCyc, so a group may be only a fragment of its pathway.
Gene identifiers with a prefix, such as tgg:A3K92_07265, appear to be sequence matches in KEGG and can belong to other species.

- Propionate + ATP + CoA ⇌ Propionyl-CoA + ADP + Phosphate in the cytosol. Propanoate:CoA ligase (ADP-forming) (EC 6.2.1.13), encoded by tgg:A3K92_07265.
- Phosphate + Propionyl-CoA ⇌ Propionyl phosphate + CoA in the cytosol. PTAALT-RXN (EC 2.3.1.-, 2.3.1.222, 2.3.1.8), encoded by cdc:CD196_2524 or pdc:CDIF630_02124 or rtg:NCTC13098_06494.
- ATP + Propionate ⇌ ADP + Propionyl phosphate in the cytosol. ATP:propanoate phosphotransferase (EC 2.7.2.1, 2.7.2.15), encoded by cdf:CD630_11750.
- Lactoyl-CoA ⇌ Acrylyl-CoA + H2O in the cytosol. Lactoyl-CoA hydro-lyase (EC 4.2.1.54), encoded by meg:DKB62_04100 or dmi:Desmer_1800 or cno:NT01CX_2368.
- Acetate + Acetoacetyl-CoA ⇌ Acetyl-CoA + Acetoacetate in the cytosol. Acetoacetyl-CoA:acetate CoA-transferase (EC 2.8.3.-, 2.8.3.8), encoded by cdc:CD196_2518 or cdf:CD630_26780.
- Propanal + NADH + H+ ⇌ Optal + NAD in the cytosol. Propane-1,3-diol:NAD+ 1-oxidoreductase (EC 1.1.1.1, 1.1.1.202), encoded by pdc:CDIF630_02111.
- Glycerone-phosphate → Phosphate + 2-Oxopropanal in the cytosol. Glycerone-Phosphate Phosphate-Lyase (Methylglyoxal-Forming) (EC 4.2.3.3), encoded by cdf:CD630_11530.
- 2-Hydroxybutyrate + NAD ⇌ NADH + H+ + 2-Oxobutyrate in the cytosol. 2-Hydroxybutyrate:NAD+ oxidoreductase (EC 1.1.1.27), encoded by cdc:CD196_2027.